Carbon metabolism - Streptococcus equi subsp. zooepidemicus CY
KEGG pathway sequ01200
Organism: Streptococcus equi subsp. zooepidemicus CY (Prokaryotes > Bacteria > Bacilli > Streptococcus)
The steps and any description are KEGG's general ones. This genome's genes are matched to them by orthology.
Class: Pathway map

Carbon metabolism is the most basic aspect of life. This map presents an overall view of central carbon metabolism, where the number of carbons is shown for each compound denoted by a circle, excluding a cofactor (CoA, CoM, THF, or THMPT) that is replaced by an asterisk. The map contains carbon utilization pathways of glycolysis (map00010), pentose phosphate pathway (map00030), and citrate cycle (map00020), and six known carbon fixation pathways (map00710 and map00720) as well as some pathways of methane metabolism (map00680). The six carbon fixation pathways are: (1) reductive pentose phosphate cycle (Calvin cycle) in plants and cyanobacteria that perform oxygenic photosynthesis, (2) reductive citrate cycle in photosynthetic green sulfur bacteria and some chemolithoautotrophs, (3) 3-hydroxypropionate bi-cycle in photosynthetic green nonsulfur bacteria, two variants of 4-hydroxybutyrate pathways in Crenarchaeota called (4) hydroxypropionate-hydroxybutyrate cycle and (5) dicarboxylate-hydroxybutyrate cycle, and (6) reductive acetyl-CoA pathway in methanogenic bacteria.

## Glycolysis (Embden-Meyerhof pathway), glucose => pyruvate (module M00001, complete in this genome)
1) alpha-D-Glucose => alpha-D-Glucose 6-phosphate. ATP + alpha-D-Glucose <=> ADP + alpha-D-Glucose 6-phosphate (R01786, EC 2.7.1.2). Catalysed by glucokinase: Q426_06365.
2) alpha-D-Glucose 6-phosphate <=> D-Fructose 6-phosphate (R13199, EC 5.3.1.9). Catalysed by glucose-6-phosphate isomerase: pgi (Q426_08260).
3) D-Fructose 6-phosphate => D-Fructose 1,6-bisphosphate. ATP + D-Fructose 6-phosphate <=> ADP + D-Fructose 1,6-bisphosphate (R00756, EC 2.7.1.11). Catalysed by 6-phosphofructokinase 1: Q426_04760.
4) D-Fructose 1,6-bisphosphate <=> Glycerone phosphate + D-Glyceraldehyde 3-phosphate (R01068, EC 4.1.2.13). Catalysed by fructose-bisphosphate aldolase, class II: Q426_00075.
5) Glycerone phosphate <=> D-Glyceraldehyde 3-phosphate. D-Glyceraldehyde 3-phosphate <=> Glycerone phosphate (R01015, EC 5.3.1.1). Catalysed by triosephosphate isomerase (TIM): Q426_02520.
6) D-Glyceraldehyde 3-phosphate <=> 3-Phospho-D-glyceroyl phosphate. D-Glyceraldehyde 3-phosphate + Orthophosphate + NAD+ <=> 3-Phospho-D-glyceroyl phosphate + NADH + H+ (R01061, EC 1.2.1.12). Catalysed by glyceraldehyde 3-phosphate dehydrogenase (phosphorylating): Q426_07870.
7) 3-Phospho-D-glyceroyl phosphate <=> 3-Phospho-D-glycerate. ATP + 3-Phospho-D-glycerate <=> ADP + 3-Phospho-D-glyceroyl phosphate (R01512, EC 2.7.2.3). Catalysed by phosphoglycerate kinase: Q426_07860.
8) 3-Phospho-D-glycerate <=> 2-Phospho-D-glycerate. 2-Phospho-D-glycerate <=> 3-Phospho-D-glycerate (R01518, EC 5.4.2.11). Catalysed by 2,3-bisphosphoglycerate-dependent phosphoglycerate mutase: Q426_06150, Q426_10110.
9) 2-Phospho-D-glycerate <=> Phosphoenolpyruvate. 2-Phospho-D-glycerate <=> Phosphoenolpyruvate + H2O (R00658, EC 4.2.1.11). Catalysed by enolase 1/2/3: Q426_05280.
10) Phosphoenolpyruvate => Pyruvate. ATP + Pyruvate <=> ADP + Phosphoenolpyruvate (R00200, EC 2.7.1.40). Catalysed by pyruvate kinase: Q426_04755.

## Pentose phosphate pathway, non-oxidative phase, fructose-6P => ribose-5P (module M00007, complete in this genome)
1) D-Fructose 6-phosphate + D-Glyceraldehyde 3-phosphate <=> D-Erythrose 4-phosphate + D-Xylulose 5-phosphate (R01067, EC 2.2.1.1). Catalysed by transketolase: Q426_00860, Q426_08635, Q426_08640.
2) D-Erythrose 4-phosphate + D-Fructose 6-phosphate <=> Sedoheptulose 7-phosphate + D-Glyceraldehyde 3-phosphate. Sedoheptulose 7-phosphate + D-Glyceraldehyde 3-phosphate <=> D-Erythrose 4-phosphate + D-Fructose 6-phosphate (R08575, EC 2.2.1.2). Catalysed by transaldolase: Q426_00850, Q426_10095.
3) Sedoheptulose 7-phosphate + D-Glyceraldehyde 3-phosphate <=> D-Ribose 5-phosphate + D-Xylulose 5-phosphate (R01641, EC 2.2.1.1). Catalysed by transketolase: Q426_00860, Q426_08635, Q426_08640.
4) D-Xylulose 5-phosphate <=> D-Ribulose 5-phosphate. D-Ribulose 5-phosphate <=> D-Xylulose 5-phosphate (R01529, EC 5.1.3.1). Catalysed by ribulose-phosphate 3-epimerase: Q426_07920.
5) D-Ribulose 5-phosphate <=> D-Ribose 5-phosphate. D-Ribose 5-phosphate <=> D-Ribulose 5-phosphate (R01056, EC 5.3.1.6). Catalysed by ribose 5-phosphate isomerase A: Q426_03235.

## Cysteine biosynthesis, serine => cysteine (module M00021, complete in this genome)
1) L-Serine => O-Acetyl-L-serine. L-Serine + Acetyl-CoA <=> O-Acetyl-L-serine + CoA (R00586, EC 2.3.1.30). Catalysed by serine O-acetyltransferase: Q426_10380.
2) O-Acetyl-L-serine + Hydrogen sulfide => L-Cysteine. O-Acetyl-L-serine + Hydrogen sulfide <=> L-Cysteine + Acetate (R00897, EC 2.5.1.47). Catalysed by cysteine synthase: Q426_01100.

## Phosphate acetyltransferase-acetate kinase pathway, acetyl-CoA => acetate (module M00579, complete in this genome)
1) Acetyl-CoA <=> Acetyl phosphate. Acetyl-CoA + Orthophosphate <=> CoA + Acetyl phosphate (R00230, EC 2.3.1.8). Catalysed by phosphate acetyltransferase: eutD (Q426_03895).
2) Acetyl phosphate <=> Acetate. ATP + Acetate <=> ADP + Acetyl phosphate (R00315, EC 2.7.2.1). Catalysed by acetate kinase: Q426_08670.

## Semi-phosphorylative Entner-Doudoroff pathway, gluconate => glycerate-3P (module M00308, partly present)
1) D-Gluconic acid => 2-Dehydro-3-deoxy-D-gluconate. Reaction R01538. No gene is listed for this step.
2) 2-Dehydro-3-deoxy-D-gluconate => 2-Dehydro-3-deoxy-6-phospho-D-gluconate. ATP + 2-Dehydro-3-deoxy-D-gluconate <=> ADP + 2-Dehydro-3-deoxy-6-phospho-D-gluconate (R01541, EC 2.7.1.45). Catalysed by 2-dehydro-3-deoxygluconokinase: Q426_02615, Q426_05880.
3) 2-Dehydro-3-deoxy-6-phospho-D-gluconate <=> D-Glyceraldehyde 3-phosphate + Pyruvate (R05605, EC 4.1.2.14). Catalysed by 2-dehydro-3-deoxyphosphogluconate aldolase / (4S)-4-hydroxy-2-oxoglutarate aldolase: Q426_02620, Q426_05865.
4) D-Glyceraldehyde 3-phosphate <=> 3-Phospho-D-glyceroyl phosphate. Reaction R01061 (Q426_07870), as in step 6 of module M00001.
5) 3-Phospho-D-glyceroyl phosphate <=> 3-Phospho-D-glycerate. Reaction R01512 (Q426_07860), as in step 7 of module M00001.

## Further reactions
Acetyl-CoA => Malonyl-CoA. ATP + Acetyl-CoA + HCO3- <=> ADP + Orthophosphate + Malonyl-CoA (R00742, EC 6.4.1.2). Catalysed by acetyl-CoA carboxylase, biotin carboxylase subunit: Q426_07225; acetyl-CoA carboxylase carboxyl transferase subunit alpha: Q426_07215; acetyl-CoA carboxylase carboxyl transferase subunit beta: Q426_07220; acetyl-CoA carboxylase biotin carboxyl carrier protein: Q426_07235.
Acetoacetyl-CoA <=> Acetyl-CoA. 2 Acetyl-CoA <=> CoA + Acetoacetyl-CoA (R00238, EC 2.3.1.9). Catalysed by acetyl-CoA C-acetyltransferase: Q426_01640, Q426_02155.
Phosphoenolpyruvate => Oxaloacetate. Orthophosphate + Oxaloacetate <=> H2O + Phosphoenolpyruvate + CO2 (R00345, EC 4.1.1.31). Catalysed by phosphoenolpyruvate carboxylase: Q426_05590.
D-Erythrose 4-phosphate + Glycerone phosphate => Sedoheptulose 1,7-bisphosphate. Sedoheptulose 1,7-bisphosphate <=> Glycerone phosphate + D-Erythrose 4-phosphate (R01829, EC 4.1.2.13). Catalysed by fructose-bisphosphate aldolase, class II: Q426_00075.
Glycine => L-Serine. 5,10-Methylenetetrahydrofolate + Glycine + H2O <=> Tetrahydrofolate + L-Serine (R00945, EC 2.1.2.1). Catalysed by glycine hydroxymethyltransferase: glyA (Q426_03965).
Glycine => Ammonia. Glycine + Tetrahydrofolate + NAD+ <=> 5,10-Methylenetetrahydrofolate + Ammonia + CO2 + NADH + H+ (R01221, EC 1.4.1.27). Catalysed by dihydrolipoyl dehydrogenase: Q426_03025.
Formate + Tetrahydrofolate => 10-Formyltetrahydrofolate. Tetrahydrofolate + Formate + ATP <=> ADP + Orthophosphate + 10-Formyltetrahydrofolate (R00943, EC 6.3.4.3). Catalysed by formate--tetrahydrofolate ligase: Q426_04440.
10-Formyltetrahydrofolate => 5,10-Methenyltetrahydrofolate. 5,10-Methenyltetrahydrofolate + H2O <=> 10-Formyltetrahydrofolate + H+ (R01655, EC 3.5.4.9). Catalysed by methylenetetrahydrofolate dehydrogenase (NADP+) / methenyltetrahydrofolate cyclohydrolase: Q426_06250.
5,10-Methenyltetrahydrofolate => 5,10-Methylenetetrahydrofolate. 5,10-Methylenetetrahydrofolate + NADP+ <=> 5,10-Methenyltetrahydrofolate + NADPH (R01220, EC 1.5.1.5). Catalysed by methylenetetrahydrofolate dehydrogenase (NADP+) / methenyltetrahydrofolate cyclohydrolase: Q426_06250.
Dihydrolipoylprotein => Lipoylprotein. Dihydrolipoylprotein + NAD+ <=> Lipoylprotein + NADH + H+ (R03815, EC 1.8.1.4). Catalysed by dihydrolipoyl dehydrogenase: Q426_03025.
D-Ribose 5-phosphate <=> 5-Phospho-alpha-D-ribose 1-diphosphate. ATP + D-Ribose 5-phosphate <=> AMP + 5-Phospho-alpha-D-ribose 1-diphosphate (R01049, EC 2.7.6.1). Catalysed by ribose-phosphate pyrophosphokinase: Q426_03870, Q426_09230.
Pyruvate => Acetyl-CoA. Pyruvate + CoA + NAD+ <=> Acetyl-CoA + CO2 + NADH + H+ (R00209, EC 1.2.1.104). Catalysed by pyruvate dehydrogenase E1 component subunit alpha: Q426_03010; pyruvate dehydrogenase E1 component subunit beta: Q426_03015; dihydrolipoyl dehydrogenase: Q426_03025; pyruvate dehydrogenase E2 component (dihydrolipoyllysine-residue acetyltransferase): Q426_03020.
D-Glyceraldehyde 3-phosphate => 3-Phospho-D-glycerate. D-Glyceraldehyde 3-phosphate + NADP+ + H2O <=> 3-Phospho-D-glycerate + NADPH + H+ (R01058, EC 1.2.1.9). Catalysed by glyceraldehyde-3-phosphate dehydrogenase (NADP+): Q426_05325.
2-Oxoglutarate => Succinyl-CoA. 2-Oxoglutarate + CoA + NAD+ <=> Succinyl-CoA + CO2 + NADH + H+ (R08549, EC 1.2.1.105). Catalysed by dihydrolipoyl dehydrogenase: Q426_03025.
alpha-D-Glucose 6-phosphate <=> beta-D-Fructose 6-phosphate (R02740, EC 5.3.1.9). Catalysed by glucose-6-phosphate isomerase: pgi.
L-Serine => Ammonia + Pyruvate. L-Serine <=> Pyruvate + Ammonia (R00220, EC 4.3.1.17). Catalysed by L-serine dehydratase: Q426_09575, Q426_09580.
Ammonia => Carbamoyl phosphate. ATP + Ammonia + HCO3- <=> ADP + Carbamoyl phosphate + H2O (R00150, EC 2.7.2.2). Catalysed by carbamate kinase: Q426_06415.

## Modules complete in this genome
Cysteine biosynthesis, serine => cysteine (M00021)
Glycolysis, core module involving three-carbon compounds (M00002)
PRPP biosynthesis, ribose-5P => PRPP (M00005)
Glycolysis (Embden-Meyerhof pathway), glucose => pyruvate (M00001)
Pentose phosphate pathway, non-oxidative phase, fructose-6P => ribose-5P (M00007)
Phosphate acetyltransferase-acetate kinase pathway, acetyl-CoA => acetate (M00579)
Pyruvate oxidation, pyruvate => acetyl-CoA (M00307)
